One subsystem of AGORA2 Cutibacterium acnes HL002PA3, a genome-scale metabolic model of Cutibacterium acnes HL002PA3, version 2.01: 3 reactions and 4 genes.

1. Glucosyltransferase IV, reversible, EC 2.4.1.-
   phosphate + Sucrose <=> D-Fructose + D-Glucose 1-phosphate  (cytosol)
   Genes: HMPREF9615_RS02080

2. D-glycero-D-manno-heptose 1,7-bisphosphate phosphatase, EC 3.1.3.82, 3.1.3.83
   D-Glycero-D-manno-heptose 1,7-bisphosphate + H2O => D-Glycero-D-manno-heptose 1-phosphate + phosphate  (cytosol)
   Genes: WP_032505575.1

3. 3-deoxy-manno-octulosonate cytidylyltransferase, EC 2.7.7.38
   CTP + 3-Deoxy-D-manno-2-octulosonate => CMP-3-deoxy-D-manno-octulosonate + Diphosphate  (cytosol)
   Genes: WP_002516978.1 or HMPREF9615_RS09145

Genes: HMPREF9615_RS02080, WP_032505575.1, WP_002516978.1, HMPREF9615_RS09145

Subsystem: Lipopolysaccharide biosynthesis